iPfal17 (maureencarey/paradigm): Nucleotides PurineMetabolism
Organism: an organism or community that the file does not name
64 reactions and 30 genes.

1. adenylate kinase, EC 2.7.4.3
   AMP + ATP <-> 2 ADP  (cytoplasm)
   Genes: (PF10_0086) or (PFD0755c)

2. adenylosuccinate lyase, EC 4.3.2.2
   S 2 5 Amino 1 5 phospho D ribosyl imidazole 4 carboxamidosuccinate <-> 5 Amino 1 5 Phospho D ribosyl imidazole 4 carboxamide + Fumarate  (cytoplasm)
   Genes: PFB0295w

3. adenylosuccinate lyase, EC 4.3.2.2
   N6 1 2 Dicarboxyethyl AMP <-> AMP + Fumarate  (cytoplasm)
   Genes: PFB0295w

4. AMP deaminase, EC 3.5.4.6
   AMP + H2O + H -> IMP + Ammonium  (cytoplasm)
   Genes: MAL13P1_146

5. IMP dehydrogenase, EC 1.1.1.205
   H2O + IMP + NAD+ -> H + Nicotinamide adenine dinucleotide reduced + Xanthosine 5 phosphate  (cytoplasm)
   Genes: PFI1020c

6. 5'-nucleotidase (XMP), EC 3.1.3.5
   H2O + Xanthosine 5 phosphate -> Phosphate + Xanthosine  (cytoplasm)

7. purine-nucleoside phosphorylase, EC 2.4.2.1
   Phosphate + Xanthosine <-> alpha D Ribose 1 phosphate + Xanthine  (cytoplasm)
   Genes: PFE0660c

8. purine-nucleoside phosphorylase, EC 2.4.2.1
   Adenosine + Phosphate <-> Adenine + alpha D Ribose 1 phosphate  (cytoplasm)
   Genes: PFE0660c

9. purine-nucleoside phosphorylase, EC 2.4.2.1
   Deoxyadenosine + Phosphate <-> 2 Deoxy D ribose 1 phosphate + Adenine  (cytoplasm)
   Genes: PFE0660c

10. purine-nucleoside phosphorylase, EC 2.4.2.1
   Deoxyguanosine + Phosphate <-> 2 Deoxy D ribose 1 phosphate + Guanine  (cytoplasm)
   Genes: PFE0660c

11. purine-nucleoside phosphorylase, EC 2.4.2.1
   Deoxyinosine + Phosphate <-> 2 Deoxy D ribose 1 phosphate + Hypoxanthine  (cytoplasm)
   Genes: PFE0660c

12. hypoxanthine phosphoribosyltransferase, EC 2.4.2.8
   Hypoxanthine + 5 Phospho alpha D ribose 1 diphosphate -> IMP + Diphosphate  (cytoplasm)
   Genes: PF10_0121

13. 5'-nucleotidase, EC 3.1.3.5
   H2O + IMP -> Inosine + Phosphate  (cytoplasm)
   Genes: PFL0305c

14. purine-nucleoside phosphorylase, EC 2.4.2.1
   Inosine + Phosphate <-> Hypoxanthine + alpha D Ribose 1 phosphate  (cytoplasm)
   Genes: PFE0660c

15. purine-nucleoside phosphorylase, EC 2.4.2.1
   Guanosine + Phosphate <-> Guanine + alpha D Ribose 1 phosphate  (cytoplasm)
   Genes: PFE0660c

16. hypoxanthine phosphoribosyltransferase, EC 2.4.2.8
   Guanine + 5 Phospho alpha D ribose 1 diphosphate -> GMP + Diphosphate  (cytoplasm)
   Genes: PF10_0121

17. guanylate kinase, EC 2.7.4.8
   ATP + GMP <-> ADP + GDP  (cytoplasm)
   Genes: PFI1420w

18. 5'-nucleotidase (GMP), EC 3.1.3.5
   GMP + H2O -> Guanosine + Phosphate  (cytoplasm)

19. Adenylosuccinate synthase, EC 6.3.4.4
   L_Aspartate + GTP + IMP -> N6 1 2 Dicarboxyethyl AMP + GDP + 2 H + Phosphate  (cytoplasm)
   Genes: PF13_0287

20. hypoxanthine phosphoribosyltransferase, EC 2.4.2.8
   5 Phospho alpha D ribose 1 diphosphate + Xanthine -> Diphosphate + Xanthosine 5 phosphate  (cytoplasm)
   Genes: PF10_0121

21. guanylate cyclase, EC 4.6.1.2
   GTP -> 3 5 Cyclic GMP + Diphosphate  (cytoplasm)
   Genes: (MAL13P1_301) or (PF11_0395)

22. 3',5'-cyclic-nucleotide phosphodiesterase, EC 3.1.4.35
   3 5 Cyclic GMP + H2O -> GMP + H  (cytoplasm)
   Genes: (MAL13P1_118) or (MAL13P1_119) or (PF14_0672) or (PFL0475w)

23. nucleoside-diphosphatase, EC 3.6.1.6
   GDP + H2O -> GMP + H + Phosphate  (cytoplasm)
   Genes: (MAL13P1_248) or (PF14_0297)

24. 5'-nucleotidase, EC 3.1.3.5
   dIMP + H2O -> Deoxyinosine + Phosphate  (cytoplasm)
   Genes: PFL0305c

25. 3',5'-cyclic-nucleotide phosphodiesterase, EC 3.1.4.17
   3 5 Cyclic dAMP + H2O -> dAMP + H  (cytoplasm)
   Genes: (MAL13P1_118) or (MAL13P1_119) or (PF14_0672) or (PFL0475w)

26. 5'-nucleotidase (dAMP), EC 3.1.3.5
   dAMP + H2O -> Deoxyadenosine + Phosphate  (cytoplasm)

27. adenosine deaminase, EC 3.5.4.4
   Deoxyadenosine + H2O + H -> Deoxyinosine + Ammonium  (cytoplasm)
   Genes: PF10_0289

28. 3',5'-cyclic-nucleotide phosphodiesterase, EC 3.1.4.17
   3 5 Cyclic IMP + H2O -> H + IMP  (cytoplasm)
   Genes: (MAL13P1_118) or (MAL13P1_119) or (PF14_0672) or (PFL0475w)

29. 3',5'-cyclic-nucleotide phosphodiesterase, EC 3.1.4.17
   3 5 Cyclic CMP + H2O -> CMP + H  (cytoplasm)
   Genes: (MAL13P1_118) or (MAL13P1_119) or (PF14_0672) or (PFL0475w)

30. apyrase, EC 3.6.1.5
   ATP + 2 H2O -> AMP + 2 H + 2 Phosphate  (cytoplasm)
   Genes: PF14_0297

31. apyrase, EC 3.6.1.5
   ADP + H2O -> AMP + H + Phosphate  (cytoplasm)
   Genes: PF14_0297

32. ATP amine hydrolysis (spontaneous), EC 3.5.4.17, 3.5.4.18
   ATP + H2O + H -> ITP + Ammonium  (cytoplasm)

33. ATP maintenance requirement, EC 3.6.1.15, 3.6.1.3, 3.6.1.5
   ATP + H2O -> ADP + H + Phosphate  (cytoplasm)

34. bis(5'-nucleosyl)-tetraphosphatase (asymmetrical), EC 3.6.1.17
   H2O + P1,P4-Bis(5'-uridyl) tetraphosphate -> 2 H + UMP + UTP  (cytoplasm)
   Genes: PFE1035c

35. 5'-nucleotidase (UMP), EC 3.1.3.5
   H2O + UMP -> Phosphate + Uridine  (cytoplasm)

36. RNDR5, EC 1.17.4.1
   Reduced_thioredoxin + UTP -> dUDP + H2O + Oxidized_thioredoxin  (cytoplasm)
   Genes: (PF10_0154) and (PF14_0053) and (PF14_0352)

37. nucleoside-diphosphate kinase, EC 2.7.4.6
   ATP + dUDP <-> ADP + dUTP  (cytoplasm)
   Genes: (PF13_0349) or (PFF0275c)

38. thioredoxin-disulfide reductase, EC 1.8.1.9
   H + Nicotinamide adenine dinucleotide phosphate reduced + Oxidized_thioredoxin -> NADP+ + Reduced_thioredoxin  (cytoplasm)
   Genes: PFI1170c

39. Ribonucleoside-diphosphate reductase (ADP), EC 1.17.4.1
   ADP + Reduced_thioredoxin -> dADP + H2O + Oxidized_thioredoxin  (cytoplasm)
   Genes: (PF10_0154) and (PF14_0053) and (PF14_0352)

40. Nucleoside-diphosphate kinase (ATP:dADP), EC 2.7.4.6
   ATP + dADP -> ADP + dATP  (cytoplasm)
   Genes: (PF13_0349) or (PFF0275c)

41. DATP amine hydrolysis (spontaneous)
   dATP + H2O + H -> dITP + Ammonium  (cytoplasm)

42. Ribonucleoside-diphosphate reductase (GDP), EC 1.17.4.1
   GDP + Reduced_thioredoxin -> dGDP + H2O + Oxidized_thioredoxin  (cytoplasm)
   Genes: (PF10_0154) and (PF14_0053) and (PF14_0352)

43. guanylate kinase, EC 2.7.4.8
   ATP + dGMP <-> ADP + dGDP  (cytoplasm)
   Genes: PFI1420w

44. nucleoside-diphosphatase, EC 3.6.1.6
   dGDP + H2O -> dGMP + H + Phosphate  (cytoplasm)
   Genes: (MAL13P1_248) or (PF14_0297)

45. 5'-nucleotidase (dGMP), EC 3.1.3.5
   dGMP + H2O -> Deoxyguanosine + Phosphate  (cytoplasm)

46. Nucleoside-diphosphate kinase (ATP:dGDP), EC 2.7.4.6
   ATP + dGDP -> ADP + dGTP  (cytoplasm)
   Genes: (PF13_0349) or (PFF0275c)

47. Ribonucleoside-diphosphate reductase (CDP), EC 1.17.4.1
   CDP + Reduced_thioredoxin -> dCDP + H2O + Oxidized_thioredoxin  (cytoplasm)
   Genes: (PF10_0154) and (PF14_0053) and (PF14_0352)

48. Nucleoside-diphosphate kinase (ATP:dCDP), EC 2.7.4.6
   ATP + dCDP -> ADP + dCTP  (cytoplasm)
   Genes: (PF13_0349) or (PFF0275c)

49. Ribonucleoside-diphosphate reductase (UDP), EC 1.17.4.1
   Reduced_thioredoxin + UDP -> dUDP + H2O + Oxidized_thioredoxin  (cytoplasm)
   Genes: (PF10_0154) and (PF14_0053) and (PF14_0352)

50. Adenylate cyclase, EC 4.6.1.1
   ATP -> cAMP + Diphosphate  (cytoplasm)
   Genes: (PF14_0788) or (MAL8P1.150)

51. 3',5'-cyclic-nucleotide phosphodiesterase, EC 3.1.4.17
   cAMP + H2O -> AMP + H  (cytoplasm)
   Genes: (MAL13P1_118) or (MAL13P1_119) or (PF14_0672) or (PFL0475w)

52. Inorganic triphosphatase, EC 3.6.1.1
   H2O + Inorganic_triphosphate -> H + Phosphate + Diphosphate  (cytoplasm)
   Genes: (PF14_0541) or (PFC0710w)

53. Nucleoside-diphosphate kinase (ATP:UDP), EC 2.7.4.6
   ATP + UDP -> ADP + UTP  (cytoplasm)
   Genes: (PF13_0349) or (PFF0275c)

54. Nucleoside-diphosphate kinase (ATP:CDP), EC 2.7.4.6
   ATP + CDP -> ADP + CTP  (cytoplasm)
   Genes: (PF13_0349) or (PFF0275c)

55. Nucleoside-diphosphate kinase (ATP:dTDP), EC 2.7.4.6
   ATP + dTDP -> ADP + dTTP  (cytoplasm)
   Genes: (PF13_0349) or (PFF0275c)

56. Nucleoside-diphosphate kinase (ATP:GDP), EC 2.7.4.6
   ATP + GDP -> ADP + GTP  (cytoplasm)
   Genes: (PF13_0349) or (PFF0275c)

57. Inorganic diphosphatase, EC 3.6.1.1
   H2O + Diphosphate -> 2 H + 2 Phosphate  (cytoplasm)
   Genes: (PF14_0541) or (PFC0710w)

58. AMPPT2, EC 2.7.4.10
   ADP + GDP <-> AMP + GTP  (cytoplasm)
   Genes: PFD0755c

59. 5'-nucleotidase (dUMP), EC 3.1.3.5
   dUMP + H2O -> Deoxyuridine + Phosphate  (cytoplasm)

60. 5'-nucleotidase (AMP), EC 3.1.3.5
   AMP + H2O -> Adenosine + Phosphate  (cytoplasm)

61. adenosine deaminase, EC 3.5.4.4
   Adenosine + H2O + H -> Inosine + Ammonium  (cytoplasm)
   Genes: PF10_0289

62. Gp4Ghydrolase,assymetrically, EC 3.6.1.17
   H2O + gp4g -> GMP + GTP + 2 H  (cytoplasm)
   Genes: PFE1035c

63. Ap4A hydrolase, asymmetrically, EC 3.6.1.17
   H2O + ap4a -> AMP + ATP + 2 H  (cytoplasm)
   Genes: PFE1035c

64. Nucleoside diphosphate kinase  ATPIDP, EC 2.7.4.6
   ATP + idp -> ADP + ITP  (cytoplasm)
   Genes: (PF13_0349) or (PFF0275c)